A KEGG organism pathway
Organism: Beijerinckia indica (Prokaryotes > Bacteria > Alphaproteobacteria > Beijerinckia) (part 5 of 7)
Projected from a reference pathway through KEGG orthologs, so not all of it need apply to this organism.

Further reactions:
* D-Xylulose <=> D-Xylulose 5-phosphate. ATP + D-Xylulose <=> ADP + D-Xylulose 5-phosphate (R01639, EC 2.7.1.17). Catalysed by xylulokinase: Bind_0177, Bind_2464, Bind_3807.
* trans-Cinnamate <=> cis-3-(3-Carboxyethenyl)-3,5-cyclohexadiene-1,2-diol. trans-Cinnamate + Oxygen + NADH + H+ <=> cis-3-(3-Carboxyethenyl)-3,5-cyclohexadiene-1,2-diol + NAD+ (R06783, EC 1.14.12.19). Catalysed by 3-phenylpropionate/trans-cinnamate dioxygenase ferredoxin reductase component: Bind_2488, Bind_2850; 3-phenylpropionate/trans-cinnamate dioxygenase ferredoxin component: Bind_2490, Bind_2768.
* (3S)-3-Hydroxyadipyl-CoA <=> 3-Oxoadipyl-CoA. (3S)-3-Hydroxyadipyl-CoA + NAD+ <=> 3-Oxoadipyl-CoA + NADH + H+ (R06941, EC 1.1.1.157). Catalysed by 3-hydroxybutyryl-CoA dehydrogenase: Bind_3102.
* 3-Oxoadipyl-CoA <=> Succinyl-CoA. Succinyl-CoA + Acetyl-CoA <=> CoA + 3-Oxoadipyl-CoA (R00829, EC 2.3.1.16). Catalysed by acetyl-CoA acyltransferase: Bind_1756.
* 3,4-Dihydroxy-L-phenylalanine <=> 4,5-seco-Dopa. 3,4-Dihydroxy-L-phenylalanine + Oxygen <=> 4,5-seco-Dopa (R08836, EC 1.13.11.-). Catalysed by 4,5-DOPA dioxygenase extradiol: Bind_0752.
* Coproporphyrin III <=> Fe-coproporphyrin III. Fe-coproporphyrin III + 2 H+ <=> Coproporphyrin III + Fe2+ (R11329, EC 4.99.1.9). Catalysed by protoporphyrin/coproporphyrin ferrochelatase: Bind_3476.
* L-Leucine <=> 4-Methyl-2-oxopentanoate. L-Leucine + 2-Oxoglutarate <=> 4-Methyl-2-oxopentanoate + L-Glutamate (R01090, EC 2.6.1.42). Catalysed by branched-chain amino acid aminotransferase: Bind_3545.
* Oxaloacetate <=> L-Aspartate. L-Aspartate + 2-Oxoglutarate <=> Oxaloacetate + L-Glutamate (R00355, EC 2.6.1.1). Catalysed by aspartate aminotransferase: Bind_0079.
* Glycine <=> 5-Aminolevulinate. Succinyl-CoA + Glycine <=> 5-Aminolevulinate + CoA + CO2 (R00830, EC 2.3.1.37). Catalysed by 5-aminolevulinate synthase: Bind_3210.
* Sirohydrochlorin <=> Siroheme. Siroheme + 2 H+ <=> Fe2+ + Sirohydrochlorin (R02864, EC 4.99.1.4). Catalysed by uroporphyrin-III C-methyltransferase / precorrin-2 dehydrogenase / sirohydrochlorin ferrochelatase: Bind_0267.
* Anthraniloyl-CoA <=> 2-Methylquinolin-4-ol. Anthraniloyl-CoA + 2 Malonyl-CoA <=> 2-Methylquinolin-4-ol + 3 CO2 + 3 CoA (R12049, EC 2.3.1.-). Catalysed by acyl carrier protein: Bind_2298, Bind_3488.
* Indoleglycerol phosphate <=> Indole. Indoleglycerol phosphate <=> Indole + D-Glyceraldehyde 3-phosphate (R02340, EC 4.2.1.20). Catalysed by tryptophan synthase alpha chain: Bind_1988; tryptophan synthase beta chain: Bind_1990.
* Nitrogen <=> Ammonia. 16 ATP + Nitrogen + 8 Reduced ferredoxin + 8 H+ + 16 H2O <=> 16 Orthophosphate + 16 ADP + 8 Oxidized ferredoxin + 2 Ammonia + Hydrogen (R05185, EC 1.18.6.1). Catalysed by nitrogenase molybdenum-iron protein alpha chain: Bind_0474; nitrogenase iron protein NifH: Bind_0473; nitrogenase molybdenum-iron protein beta chain: Bind_0475, Bind_1607.
* Acetate <=> Acetyl-CoA. ATP + Acetate + CoA <=> AMP + Diphosphate + Acetyl-CoA (R00235, EC 6.2.1.1). Catalysed by acetyl-CoA synthetase: Bind_0053.
* L-Gulonate <=> L-Gulono-1,4-lactone. L-Gulono-1,4-lactone + H2O <=> L-Gulonate (R02933, EC 3.1.1.17). Catalysed by gluconolactonase: Bind_3069.
* 5,10-Methylenetetrahydrofolate <=> 5-Methyltetrahydrofolate. 5-Methyltetrahydrofolate + NAD+ <=> 5,10-Methylenetetrahydrofolate + NADH + H+ (R07168, EC 1.5.1.54). Catalysed by methylenetetrahydrofolate reductase (NADH): Bind_1122.
* 2-Dehydro-3-deoxy-D-gluconate <=> 2-Dehydro-3-deoxy-6-phospho-D-gluconate. ATP + 2-Dehydro-3-deoxy-D-gluconate <=> ADP + 2-Dehydro-3-deoxy-6-phospho-D-gluconate (R01541, EC 2.7.1.45). Catalysed by 2-dehydro-3-deoxygluconokinase: Bind_2876.
* D-Glyceraldehyde 3-phosphate <=> 3-Phospho-D-glycerate. D-Glyceraldehyde 3-phosphate + NADP+ + H2O <=> 3-Phospho-D-glycerate + NADPH + H+ (R01058, EC 1.2.1.9). Catalysed by glyceraldehyde-3-phosphate dehydrogenase (NADP+): Bind_2859.
* 2-trans,6-trans-Farnesal <=> Farnesoic acid. 2-trans,6-trans-Farnesal + NAD+ + H2O <=> Farnesoic acid + NADH + H+ (R08146, EC 1.2.1.3). Catalysed by aldehyde dehydrogenase (NAD+): Bind_0041.
* Urate <=> 5-Hydroxyisourate. Urate + NADH + H+ + Oxygen <=> 5-Hydroxyisourate + NAD+ + H2O (R09514, EC 1.14.13.113). Catalysed by FAD-dependent urate hydroxylase: Bind_1848.
* L-Threonine <=> 2-Oxobutanoate. L-Threonine <=> 2-Oxobutanoate + Ammonia (R00996, EC 4.3.1.19). Catalysed by threonine dehydratase: Bind_3226.
* 7,8-Dihydroneopterin 3'-triphosphate <=> 6-Pyruvoyltetrahydropterin. 7,8-Dihydroneopterin 3'-triphosphate <=> 6-Pyruvoyltetrahydropterin + Triphosphate (R04286, EC 4.2.3.12). Catalysed by 6-pyruvoyltetrahydropterin/6-carboxytetrahydropterin synthase: Bind_2178.
* (2R)-3-Sulfolactate <=> 3-Sulfopyruvate. (2R)-3-Sulfolactate + NAD+ <=> 3-Sulfopyruvate + NADH + H+ (R07136, EC 1.1.1.37). Catalysed by malate dehydrogenase: Bind_3604.
* 4-Maleylacetoacetate <=> 4-Fumarylacetoacetate (R03181, EC 5.2.1.2). Catalysed by maleylacetoacetate isomerase: Bind_0562.
* 3-Oxopropanoate <=> Acetyl-CoA. 3-Oxopropanoate + CoA + NAD+ <=> Acetyl-CoA + CO2 + NADH + H+ (R00705, EC 1.2.1.18, 1.2.1.27). Catalysed by malonate-semialdehyde dehydrogenase (acetylating) / methylmalonate-semialdehyde dehydrogenase: Bind_0175, Bind_0618.
* 3-Oxopropanoate <=> Acetyl-CoA. 3-Oxopropanoate + CoA + NADP+ <=> Acetyl-CoA + CO2 + NADPH + H+ (R00706, EC 1.2.1.18). Catalysed by malonate-semialdehyde dehydrogenase (acetylating) / methylmalonate-semialdehyde dehydrogenase: Bind_0175, Bind_0618.
* Dihydroceramide <=> N-Acylsphingosine. Dihydroceramide + 2 Ferrocytochrome b5 + Oxygen + 2 H+ <=> N-Acylsphingosine + 2 Ferricytochrome b5 + 2 H2O (R06519, EC 1.14.19.17). Catalysed by sphingolipid 4-desaturase/C4-monooxygenase: Bind_0284.
* L-Serine <=> Pyruvate. L-Serine <=> Pyruvate + Ammonia (R00220, EC 4.3.1.19). Catalysed by threonine dehydratase: Bind_3226.
* 3-Aminopropanal <=> beta-Alanine. 3-Aminopropanal + NAD+ + H2O <=> beta-Alanine + NADH + H+ (R00904, EC 1.2.1.3). Catalysed by aldehyde dehydrogenase (NAD+): Bind_0041.
* 8-Amino-7-(carboxyamino)nonanoate <=> Dethiobiotin. 8-Amino-7-(carboxyamino)nonanoate + ATP <=> Dethiobiotin + ADP + Orthophosphate (R12934, EC 6.3.3.3). Catalysed by dethiobiotin synthetase: Bind_0813.
* L-Histidine <=> Hercynine. L-Histidine + 3 S-Adenosyl-L-methionine + H+ <=> Hercynine + 3 S-Adenosyl-L-homocysteine (R01169, EC 2.1.1.44). Catalysed by L-histidine Nalpha-methyltransferase: Bind_3264.
* 1D-myo-Inositol 3-phosphate <=> myo-Inositol. 1D-myo-Inositol 3-phosphate + H2O <=> myo-Inositol + Orthophosphate (R01187, EC 3.1.3.25). Catalysed by myo-inositol-1(or 4)-monophosphatase: Bind_0915, Bind_3216.
* L-Arginine <=> Guanidinoacetate. L-Arginine + Glycine <=> L-Ornithine + Guanidinoacetate (R00565, EC 2.1.4.1). Catalysed by glycine amidinotransferase: Bind_1964.
* 2-Oxo-2,3-dihydrofuran-5-acetate <=> 3-Oxoadipate. 2-Oxo-2,3-dihydrofuran-5-acetate + H2O <=> 3-Oxoadipate (R02991, EC 3.1.1.24). Catalysed by 3-oxoadipate enol-lactonase: Bind_2904.
* 1-Acyl-sn-glycerol 3-phosphate <=> Phosphatidate. Phosphatidate + CoA <=> 1-Acyl-sn-glycerol 3-phosphate + Acyl-CoA (R02241, EC 2.3.1.51). Catalysed by 1-acyl-sn-glycerol-3-phosphate acyltransferase: Bind_3562.
* 2,5-Dioxopentanoate <=> 2-Oxoglutarate. 2,5-Dioxopentanoate + NADP+ + H2O <=> 2-Oxoglutarate + NADPH + H+ (R00264, EC 1.2.1.26, 1.2.1.3). Catalysed by aldehyde dehydrogenase (NAD+): Bind_0041; 2,5-dioxopentanoate dehydrogenase: Bind_3078.
* D-glycero-alpha-D-manno-Heptose 1,7-bisphosphate <=> D-glycero-alpha-D-manno-Heptose 1-phosphate. D-glycero-alpha-D-manno-Heptose 1,7-bisphosphate + H2O <=> D-glycero-alpha-D-manno-Heptose 1-phosphate + Orthophosphate (R09771, EC 3.1.3.83). Catalysed by D-glycero-D-manno-heptose 1,7-bisphosphate phosphatase: Bind_1030.
* 3-(Methylthio)propanoyl-CoA <=> 3-(Methylthio)acryloyl-CoA. 3-(Methylthio)propanoyl-CoA + Acceptor <=> 3-(Methylthio)acryloyl-CoA + Reduced acceptor (R11130, EC 1.3.99.41). Catalysed by 3-(methylsulfanyl)propanoyl-CoA dehydrogenase: Bind_1754, Bind_3270.
* Succinate semialdehyde <=> Succinate. Succinate semialdehyde + NAD+ + H2O <=> Succinate + NADH + H+ (R00713, EC 1.2.1.16). Catalysed by succinate-semialdehyde dehydrogenase / glutarate-semialdehyde dehydrogenase: Bind_0775, Bind_1820, Bind_2831, Bind_3342.
* Succinate semialdehyde <=> Succinate. Succinate semialdehyde + NADP+ + H2O <=> Succinate + NADPH + H+ (R00714, EC 1.2.1.16, 1.2.1.79). Catalysed by succinate-semialdehyde dehydrogenase / glutarate-semialdehyde dehydrogenase: Bind_0775, Bind_1820, Bind_2831, Bind_3342.
* Toluene <=> Benzyl alcohol. Benzyl alcohol + 2 Oxidized ferredoxin + H2O <=> Toluene + Oxygen + 2 Reduced ferredoxin + 2 H+ (R02550, EC 1.14.15.26, 1.14.13.-). Catalysed by toluene monooxygenase system ferredoxin subunit: Bind_2847.
* L-Arogenate <=> L-Phenylalanine. L-Arogenate <=> L-Phenylalanine + H2O + CO2 (R00691, EC 4.2.1.51). Catalysed by prephenate dehydratase: Bind_3356.
* UDP-glucuronate <=> UDP-D-xylose. UDP-glucuronate <=> UDP-D-xylose + CO2 (R01384, EC 4.1.1.35). Catalysed by UDP-glucuronate decarboxylase: Bind_0024.
* N-Acylsphingosine <=> Glucosylceramide. UDP-glucose + N-Acylsphingosine <=> UDP + Glucosylceramide (R01497, EC 2.4.1.80). Catalysed by ceramide glucosyltransferase: Bind_0451, Bind_3673.
* Nitrite <=> Ammonia. Ammonia + 3 NAD+ + 2 H2O <=> Nitrite + 3 NADH + 3 H+ (R00787, EC 1.7.1.15). Catalysed by nitrite reductase (NADH) large subunit: Bind_1970.
* D-Glucose 1-phosphate <=> D-Glucose 6-phosphate (R08639, EC 5.4.2.2). Catalysed by phosphomannomutase / phosphoglucomutase: Bind_3580.
* Hexadecanoic acid <=> Palmitoyl-CoA. ATP + Hexadecanoic acid + CoA <=> AMP + Palmitoyl-CoA + Diphosphate (R01280, EC 6.2.1.3). Catalysed by long-chain-fatty-acid---CoA ligase: Bind_1757, Bind_3436.
* Ubiquinone + NADH + H+ => Ubiquinol + NAD+. Ubiquinone + NADH + H+ + 4 H+ <=> Ubiquinol + NAD+ + 4 H+ (R11945, EC 7.1.1.2). Catalysed by NADH-quinone oxidoreductase subunit A: Bind_2399; NADH-quinone oxidoreductase subunit B: Bind_2398; NADH-quinone oxidoreductase subunit C: Bind_2397; NADH-quinone oxidoreductase subunit D: Bind_2396, Bind_3834; NADH-quinone oxidoreductase subunit E: Bind_2395; NADH-quinone oxidoreductase subunit F: Bind_2394; NADH-quinone oxidoreductase subunit G: Bind_2392; NADH-quinone oxidoreductase subunit H: Bind_2391; NADH-quinone oxidoreductase subunit I: Bind_2390; NADH-quinone oxidoreductase subunit J: Bind_2389; NADH-quinone oxidoreductase subunit K: Bind_2388; NADH-quinone oxidoreductase subunit L: Bind_2387; NADH-quinone oxidoreductase subunit M: Bind_2386; NADH-quinone oxidoreductase subunit N: Bind_2385.
* D-Ribose 5-phosphate <=> 5-Phospho-alpha-D-ribose 1-diphosphate. ATP + D-Ribose 5-phosphate <=> AMP + 5-Phospho-alpha-D-ribose 1-diphosphate (R01049, EC 2.7.6.1). Catalysed by ribose-phosphate pyrophosphokinase: Bind_1709.
* 2-Oxoadipate <=> Glutaryl-CoA. 2-Oxoadipate + CoA + NAD+ <=> Glutaryl-CoA + CO2 + NADH + H+ (R01933, EC 1.2.1.-). Catalysed by dihydrolipoyl dehydrogenase: Bind_1508, Bind_3609; 2-oxoglutarate dehydrogenase E2 component (dihydrolipoamide succinyltransferase): Bind_3608.
* Malonyl-[acyl-carrier protein] + Hexadecanoyl-[acp] <=> 3-Oxostearoyl-[acp]. Hexadecanoyl-[acp] + Malonyl-[acyl-carrier protein] <=> 3-Oxostearoyl-[acp] + Acyl-carrier protein + CO2 (R07762, EC 2.3.1.179, 2.3.1.41). Catalysed by 3-oxoacyl-[acyl-carrier-protein] synthase I: Bind_0332; 3-oxoacyl-[acyl-carrier-protein] synthase II: Bind_2297, Bind_2560.
* 3-Oxostearoyl-[acp] <=> (3R)-3-Hydroxyoctadecanoyl-[acyl-carrier protein]. 3-Oxostearoyl-[acp] + NADPH + H+ <=> (3R)-3-Hydroxyoctadecanoyl-[acyl-carrier protein] + NADP+ (R07763, EC 1.1.1.100). Catalysed by 3-oxoacyl-[acyl-carrier protein] reductase: Bind_2299, Bind_2891.
* (3R)-3-Hydroxyoctadecanoyl-[acyl-carrier protein] <=> (2E)-Octadecenoyl-[acp]. (3R)-3-Hydroxyoctadecanoyl-[acyl-carrier protein] <=> (2E)-Octadecenoyl-[acp] + H2O (R07764, EC 2.3.1.-, 4.2.1.-). Catalysed by 3-hydroxyacyl-[acyl-carrier-protein] dehydratase: Bind_3489.
* (2E)-Octadecenoyl-[acp] <=> Octadecanoyl-[acyl-carrier protein]. (2E)-Octadecenoyl-[acp] + NADH + H+ <=> Octadecanoyl-[acyl-carrier protein] + NAD+ (R07765, EC 1.3.1.9). Catalysed by enoyl-[acyl-carrier protein] reductase I: Bind_0201, Bind_0331, Bind_1103.
* Retinol <=> Retinal. Retinol + NAD+ <=> Retinal + NADH + H+ (R02124, EC 1.1.1.1). Catalysed by S-(hydroxymethyl)glutathione dehydrogenase / alcohol dehydrogenase: Bind_2495; alcohol dehydrogenase, propanol-preferring: Bind_0774, Bind_0909.
* CoA <=> Acyl-carrier protein. CoA + Apo-[acyl-carrier protein] <=> Adenosine 3',5'-bisphosphate + Acyl-carrier protein (R01625, EC 2.7.8.7, 2.7.8.-). Catalysed by holo-[acyl-carrier protein] synthase: Bind_2443; 4'-phosphopantetheinyl transferase: Bind_0849.
* Pantetheine 4'-phosphate <=> Dephospho-CoA. Dephospho-CoA + H2O <=> Pantetheine 4'-phosphate + AMP (R03036, EC 3.6.1.9). Catalysed by nucleoside triphosphate diphosphatase: Bind_1527.
* Acetyl-CoA <=> Malonyl-CoA. Malonyl-CoA <=> Acetyl-CoA + CO2 (R00233, EC 4.1.1.9). Catalysed by malonyl-CoA decarboxylase: Bind_0536.
* Butanoyl-CoA <=> Acetoacetyl-CoA. Butanoyl-CoA + Acetoacetate <=> Butanoic acid + Acetoacetyl-CoA (R01365, EC 2.8.3.9). Catalysed by acetate CoA/acetoacetate CoA-transferase alpha subunit: Bind_3273; acetate CoA/acetoacetate CoA-transferase beta subunit: Bind_3274.
* Acetoacetyl-CoA <=> Acetoacetate. Succinyl-CoA + Acetoacetate <=> Succinate + Acetoacetyl-CoA (R00410, EC 2.8.3.5). Catalysed by 3-oxoacid CoA-transferase subunit A: Bind_1142; 3-oxoacid CoA-transferase subunit B: Bind_1141.
* Acetoacetyl-CoA <=> Acetoacetate. Acetoacetyl-CoA + Acetate <=> Acetoacetate + Acetyl-CoA (R01359, EC 2.8.3.8). Catalysed by acetate CoA/acetoacetate CoA-transferase alpha subunit: Bind_3273; acetate CoA/acetoacetate CoA-transferase beta subunit: Bind_3274.
* Acetoacetyl-CoA <=> (S)-3-Hydroxybutanoyl-CoA. (S)-3-Hydroxybutanoyl-CoA + NADP+ <=> Acetoacetyl-CoA + NADPH + H+ (R01976, EC 1.1.1.157). Catalysed by 3-hydroxybutyryl-CoA dehydrogenase: Bind_3102.
* (R)-3-Hydroxybutanoyl-CoA <=> Poly-beta-hydroxybutyrate. n (R)-3-Hydroxybutanoyl-CoA <=> Poly-beta-hydroxybutyrate + n CoA (R04254, EC 2.3.1.304). Catalysed by poly[(R)-3-hydroxyalkanoate] polymerase subunit PhaC: Bind_1381, Bind_2098, Bind_2201.
* Poly-beta-hydroxybutyrate <=> (R)-3-((R)-3-Hydroxybutanoyloxy)butanoate. Poly-beta-hydroxybutyrate + H2O <=> Poly[(R)-3-hydroxybutanoate]x + (R)-3-((R)-3-Hydroxybutanoyloxy)butanoate (R05118, EC 3.1.1.75). Catalysed by poly(3-hydroxybutyrate) depolymerase: Bind_1960, Bind_2099, Bind_3323.
* (R)-3-((R)-3-Hydroxybutanoyloxy)butanoate <=> (R)-3-Hydroxybutanoate. (R)-3-((R)-3-Hydroxybutanoyloxy)butanoate + H2O <=> 2 (R)-3-Hydroxybutanoate (R00048, EC 3.1.1.22). Catalysed by hydroxybutyrate-dimer hydrolase: Bind_3542.
* 3-Oxopropanoate <=> beta-Alanine. L-Alanine + 3-Oxopropanoate <=> Pyruvate + beta-Alanine (R00907, EC 2.6.1.18). Catalysed by beta-alanine--pyruvate transaminase: Bind_1242.
* Propanoyl-CoA <=> Propanoyl phosphate. Propanoyl-CoA + Orthophosphate <=> Propanoyl phosphate + CoA (R00921, EC 2.3.1.8). Catalysed by phosphate acetyltransferase: Bind_0200, Bind_2202, Bind_2453.
* Propanoyl-CoA <=> 2-Methylacetoacetyl-CoA. Propanoyl-CoA + Acetyl-CoA <=> CoA + 2-Methylacetoacetyl-CoA (R00927, EC 2.3.1.16). Catalysed by acetyl-CoA acyltransferase: Bind_1756.
* 2,5-Dichloro-4-oxohex-2-enedioate <=> 2,5-Dichloro-carboxymethylenebut-2-en-4-olide. 2,5-Dichloro-carboxymethylenebut-2-en-4-olide + H2O <=> 2,5-Dichloro-4-oxohex-2-enedioate (R06835, EC 3.1.1.45). Catalysed by carboxymethylenebutenolidase: Bind_0283.
* L-Glutamate <=> L-Glutamine. L-Glutamine + H2O <=> L-Glutamate + Ammonia (R00256, EC 3.5.1.2, 6.3.5.5). Catalysed by carbamoyl-phosphate synthase large subunit: Bind_0869; carbamoyl-phosphate synthase small subunit: Bind_3531; phosphoribosylformylglycinamidine synthase subunit PurQ / glutaminase: Bind_3120.
* L-Glutamate <=> D-Glutamate (R00260, EC 5.1.1.3). Catalysed by glutamate racemase: Bind_1326.
* 2-Oxoglutarate <=> L-Glutamate. 2 L-Glutamate + NADP+ <=> L-Glutamine + 2-Oxoglutarate + NADPH + H+ (R00114, EC 1.4.1.13). Catalysed by glutamate synthase (NADPH) small chain: Bind_3032.
* L-Glutamate <=> (S)-1-Pyrroline-5-carboxylate. (S)-1-Pyrroline-5-carboxylate + NAD+ + 2 H2O <=> L-Glutamate + NADH + H+ (R00707, EC 1.2.1.88). Catalysed by RHH-type transcriptional regulator, proline utilization regulon repressor / proline dehydrogenase / delta 1-pyrroline-5-carboxylate dehydrogenase: Bind_2812.
* (4R)-4-Hydroxy-2-oxoglutarate <=> L-erythro-4-Hydroxyglutamate. L-erythro-4-Hydroxyglutamate + 2-Oxoglutarate <=> (4R)-4-Hydroxy-2-oxoglutarate + L-Glutamate (R05052, EC 2.6.1.1). Catalysed by aspartate aminotransferase: Bind_0079.
* L-erythro-4-Hydroxyglutamate <=> L-1-Pyrroline-3-hydroxy-5-carboxylate. L-1-Pyrroline-3-hydroxy-5-carboxylate + NAD+ + 2 H2O <=> L-erythro-4-Hydroxyglutamate + NADH + H+ (R04444, EC 1.2.1.88). Catalysed by RHH-type transcriptional regulator, proline utilization regulon repressor / proline dehydrogenase / delta 1-pyrroline-5-carboxylate dehydrogenase: Bind_2812.
* L-erythro-4-Hydroxyglutamate <=> L-1-Pyrroline-3-hydroxy-5-carboxylate. L-1-Pyrroline-3-hydroxy-5-carboxylate + NADP+ + 2 H2O <=> L-erythro-4-Hydroxyglutamate + NADPH + H+ (R04445, EC 1.2.1.88). Catalysed by RHH-type transcriptional regulator, proline utilization regulon repressor / proline dehydrogenase / delta 1-pyrroline-5-carboxylate dehydrogenase: Bind_2812.
* L-erythro-4-Hydroxyglutamate <=> L-4-Hydroxyglutamate semialdehyde. L-erythro-4-Hydroxyglutamate + NADH + H+ <=> L-4-Hydroxyglutamate semialdehyde + NAD+ + H2O (R05051, EC 1.2.1.88). Catalysed by RHH-type transcriptional regulator, proline utilization regulon repressor / proline dehydrogenase / delta 1-pyrroline-5-carboxylate dehydrogenase: Bind_2812.
* (4R)-4-Hydroxy-2-oxoglutarate <=> L-erythro-4-Hydroxyglutamate. D-Aspartate + (4R)-4-Hydroxy-2-oxoglutarate <=> Oxaloacetate + L-erythro-4-Hydroxyglutamate (R05053, EC 2.6.1.21). Catalysed by D-alanine transaminase: Bind_1524.
* Glyoxylate <=> Glycolate. Glycolate + Acceptor <=> Glyoxylate + Reduced acceptor (R00476, EC 1.1.99.14). Catalysed by glycolate dehydrogenase FAD-linked subunit: Bind_1899; glycolate dehydrogenase FAD-binding subunit: Bind_1900; glycolate dehydrogenase iron-sulfur subunit: Bind_1901.
* L-Serine + Glyoxylate <=> Glycine + Hydroxypyruvate. L-Serine + Pyruvate <=> Hydroxypyruvate + L-Alanine (R00585, EC 2.6.1.51). Catalysed by alanine-glyoxylate transaminase / serine-glyoxylate transaminase / serine-pyruvate transaminase: Bind_3524.
* Glycine <=> L-Threonine. L-Threonine <=> Glycine + Acetaldehyde (R00751, EC 4.1.2.48). Catalysed by threonine aldolase: Bind_3029.
* Acetate <=> Acetyl adenylate. ATP + Acetate <=> Diphosphate + Acetyl adenylate (R00316, EC 6.2.1.1). Catalysed by acetyl-CoA synthetase: Bind_0053.
* Acetyl adenylate <=> Acetyl-CoA. Acetyl adenylate + CoA <=> AMP + Acetyl-CoA (R00236, EC 6.2.1.1). Catalysed by acetyl-CoA synthetase: Bind_0053.
* Acetaldehyde <=> Acetate. Acetaldehyde + NAD+ + H2O <=> Acetate + NADH + H+ (R00710, EC 1.2.1.3). Catalysed by aldehyde dehydrogenase (NAD+): Bind_0041.
* Acetaldehyde <=> Acetate. Acetaldehyde + NADP+ + H2O <=> Acetate + NADPH + H+ (R00711, EC 1.2.1.-). Catalysed by aldehyde dehydrogenase: Bind_2852.
* alpha-D-Ribose 1,2-cyclic phosphate 5-phosphate <=> D-Ribose 1,5-bisphosphate. alpha-D-Ribose 1,2-cyclic phosphate 5-phosphate + H2O <=> D-Ribose 1,5-bisphosphate (R10205, EC 3.1.4.55). Catalysed by phosphoribosyl 1,2-cyclic phosphate phosphodiesterase: Bind_1532.
* (R)-Lactate <=> Methylglyoxal. (R)-Lactate <=> Methylglyoxal + H2O (R09796, EC 4.2.1.130). Catalysed by D-lactate dehydratase / protein deglycase: Bind_2506.
* Acetyl phosphate <=> Acetate. Acetyl phosphate + H2O <=> Acetate + Orthophosphate (R00317, EC 3.6.1.7). Catalysed by acylphosphatase: Bind_1322.
* Pyruvate <=> Acetyl-CoA. Pyruvate + CoA + NAD+ <=> Acetyl-CoA + CO2 + NADH + H+ (R00209, EC 1.2.1.104). Catalysed by pyruvate dehydrogenase E1 component subunit alpha: Bind_1505; pyruvate dehydrogenase E1 component subunit beta: Bind_1506; pyruvate dehydrogenase E1 component: Bind_1529; dihydrolipoyl dehydrogenase: Bind_1508, Bind_3609; pyruvate dehydrogenase E2 component (dihydrolipoyllysine-residue acetyltransferase): Bind_0119, Bind_1507.
* Pyruvate <=> (R)-Lactate. (R)-Lactate + NAD+ <=> Pyruvate + NADH + H+ (R00704, EC 1.1.1.28). Catalysed by D-lactate dehydrogenase (quinone): Bind_3451.
* Pyruvate <=> L-Cysteine. L-Cysteine + H2O <=> Hydrogen sulfide + Pyruvate + Ammonia (R00782, EC 4.4.1.13). Catalysed by cysteine-S-conjugate beta-lyase: Bind_1604.
* L-Cystine <=> Thiocysteine. L-Cystine + H2O <=> Pyruvate + Ammonia + Thiocysteine (R02408, EC 4.4.1.13). Catalysed by cysteine-S-conjugate beta-lyase: Bind_1604.
* L-Cysteate <=> 3-Sulfopyruvate. L-Cysteate + 2-Oxoglutarate <=> 3-Sulfopyruvate + L-Glutamate (R02433, EC 2.6.1.1). Catalysed by aspartate aminotransferase: Bind_0079.
* Pyruvate <=> D-Alanine. D-Alanine + 2-Oxoglutarate <=> Pyruvate + D-Glutamate (R01148, EC 2.6.1.21). Catalysed by D-alanine transaminase: Bind_1524.
* D-Alanine <=> D-Alanyl-D-alanine. ATP + 2 D-Alanine <=> ADP + Orthophosphate + D-Alanyl-D-alanine (R01150, EC 6.3.2.4). Catalysed by D-alanine-D-alanine ligase: Bind_0695.
* Pyruvate <=> D-Alanine. D-Amino acid + Pyruvate <=> 2-Oxo acid + D-Alanine (R01344, EC 2.6.1.21). Catalysed by D-alanine transaminase: Bind_1524.
* Pyruvate <=> Mercaptopyruvate. Mercaptopyruvate + Thioredoxin <=> Hydrogen sulfide + Pyruvate + Thioredoxin disulfide (R03105, EC 2.8.1.2). Catalysed by thiosulfate/3-mercaptopyruvate sulfurtransferase: Bind_1219.
* 3-Sulfinylpyruvate <=> 3-Sulfino-L-alanine. 3-Sulfino-L-alanine + 2-Oxoglutarate <=> 3-Sulfinylpyruvate + L-Glutamate (R02619, EC 2.6.1.1). Catalysed by aspartate aminotransferase: Bind_0079.
* L-Cysteine + [Enzyme]-cysteine <=> [Enzyme]-S-sulfanylcysteine. [Enzyme]-cysteine + L-Cysteine <=> [Enzyme]-S-sulfanylcysteine + L-Alanine (R07460, EC 2.8.1.7). Catalysed by cysteine desulfurase: Bind_0097, Bind_0403.
* Pyruvate <=> (R)-Lactate. (R)-Lactate + Quinone <=> Pyruvate + Hydroquinone (R11591, EC 1.1.5.12). Catalysed by D-lactate dehydrogenase (quinone): Bind_3451.
* Mercaptopyruvate <=> L-Cysteine. L-Cysteine + 2-Oxoglutarate <=> Mercaptopyruvate + Glutamate (R00896, EC 2.6.1.1). Catalysed by aspartate aminotransferase: Bind_0079.
* Phosphoenolpyruvate <=> Pyruvate. Nucleoside triphosphate + Pyruvate <=> NDP + Phosphoenolpyruvate (R02320, EC 2.7.1.40). Catalysed by pyruvate kinase: Bind_0630, Bind_1864, Bind_2858.
* Oxaloacetate <=> L-Aspartate. L-Aspartate + H2O + Oxygen <=> Oxaloacetate + Ammonia + Hydrogen peroxide (R00357, EC 1.4.3.16). Catalysed by L-aspartate oxidase: Bind_3493.
* Glyoxylate <=> Glycolate. Glycolate + NAD+ <=> Glyoxylate + NADH + H+ (R00717, EC 1.1.1.26). Catalysed by glyoxylate reductase: Bind_0511.
* 2-Oxoglutarate <=> Succinyl-CoA. 2-Oxoglutarate + CoA + NAD+ <=> Succinyl-CoA + CO2 + NADH + H+ (R08549, EC 1.2.1.105). Catalysed by 2-oxoglutarate dehydrogenase E1 component: Bind_3607; dihydrolipoyl dehydrogenase: Bind_1508, Bind_3609; 2-oxoglutarate dehydrogenase E2 component (dihydrolipoamide succinyltransferase): Bind_3608.
* D-Glutamate <=> D-Glutamine. D-Glutamine + H2O <=> D-Glutamate + Ammonia (R01579, EC 3.5.1.2). Catalysed by phosphoribosylformylglycinamidine synthase subunit PurQ / glutaminase: Bind_3120.
* (3S)-Citramalyl-CoA <=> Itaconyl-CoA. (3S)-Citramalyl-CoA <=> Itaconyl-CoA + H2O (R02491, EC 4.2.1.56). Catalysed by itaconyl-CoA hydratase: Bind_2533.
* (3S)-Citramalyl-CoA <=> (S)-2-Methylmalate. Succinyl-CoA + (S)-2-Methylmalate <=> Succinate + (3S)-Citramalyl-CoA (R03154, EC 2.8.3.22). Catalysed by itaconate CoA-transferase: Bind_2536.
* Succinate semialdehyde <=> 2,4-Dihydroxyhept-2-enedioate. Succinate semialdehyde + Pyruvate <=> 2,4-Dihydroxyhept-2-enedioate (R01647, EC 4.1.2.52). Catalysed by 4-hydroxy-2-oxoheptanedioate aldolase: Bind_2830.
* (S)-3-Hydroxyisobutyrate <=> (S)-Methylmalonate semialdehyde. (S)-3-Hydroxyisobutyrate + NAD+ <=> (S)-Methylmalonate semialdehyde + NADH + H+ (R05066, EC 1.1.1.31). Catalysed by 3-hydroxyisobutyrate dehydrogenase: Bind_0615.
* (S)-Methylmalonate semialdehyde <=> Propanoyl-CoA. (S)-Methylmalonate semialdehyde + CoA + NAD+ <=> Propanoyl-CoA + CO2 + NADH + H+ (R00935, EC 1.2.1.27). Catalysed by malonate-semialdehyde dehydrogenase (acetylating) / methylmalonate-semialdehyde dehydrogenase: Bind_0175, Bind_0618.
* (S)-Methylmalonate semialdehyde <=> Methylmalonate. (S)-Methylmalonate semialdehyde + NAD+ + H2O <=> Methylmalonate + NADH + H+ (R03869, EC 1.2.1.3). Catalysed by aldehyde dehydrogenase (NAD+): Bind_0041.
* (S)-Methylmalonate semialdehyde <=> L-3-Aminoisobutanoate. L-Alanine + (S)-Methylmalonate semialdehyde <=> Pyruvate + L-3-Aminoisobutanoate (R04187, EC 2.6.1.18). Catalysed by beta-alanine--pyruvate transaminase: Bind_1242.
* D-Phenylalanine <=> Phenylpyruvate. D-Phenylalanine + 2-Oxoglutarate <=> Phenylpyruvate + D-Glutamate (R01582, EC 2.6.1.21). Catalysed by D-alanine transaminase: Bind_1524.
* 2-Phenylacetamide <=> Phenylacetic acid. 2-Phenylacetamide + H2O <=> Phenylacetic acid + Ammonia (R02540, EC 3.5.1.4). Catalysed by amidase: Bind_1302.
* 3-Fumarylpyruvate <=> Fumarate + Pyruvate. 3-Fumarylpyruvate + H2O <=> Fumarate + Pyruvate (R01085, EC 3.7.1.20). Catalysed by fumarylpyruvate hydrolase: Bind_1170.
* L-Phenylalanine <=> N-Acetyl-L-phenylalanine. Acetyl-CoA + L-Phenylalanine <=> CoA + N-Acetyl-L-phenylalanine (R00693, EC 2.3.1.53). Catalysed by L-phenylalanine/L-methionine N-acetyltransferase: Bind_1316, Bind_2364.
* L-Phenylalanine <=> 2-Phenylacetamide. L-Phenylalanine + Oxygen <=> 2-Phenylacetamide + CO2 (R00698, EC 1.11.1.21). Catalysed by catalase-peroxidase: Bind_0973.
* 4-Coumaryl alcohol <=> p-Hydroxyphenyl lignin (R04007, EC 1.11.1.21). Catalysed by catalase-peroxidase: Bind_0973.
* Coniferyl alcohol <=> Guaiacyl lignin (R02596, EC 1.11.1.21). Catalysed by catalase-peroxidase: Bind_0973.
* Sinapyl alcohol <=> Syringyl lignin (R03919, EC 1.11.1.21). Catalysed by catalase-peroxidase: Bind_0973.
* Itaconate <=> Itaconyl-CoA. ATP + Itaconate + CoA <=> ADP + Orthophosphate + Itaconyl-CoA (R02404, EC 6.2.1.5). Catalysed by succinyl-CoA synthetase alpha subunit: Bind_3606; succinyl-CoA synthetase beta subunit: Bind_3605.
* Itaconate <=> Itaconyl-CoA. Succinyl-CoA + Itaconate <=> Succinate + Itaconyl-CoA (R02407, EC 2.8.3.-). Catalysed by itaconate CoA-transferase: Bind_2536.
* GTP <=> GMP. GTP + H2O <=> GMP + Diphosphate (R00426, EC 3.6.1.9). Catalysed by nucleoside triphosphate diphosphatase: Bind_1527.
* GTP <=> Guanosine 3'-diphosphate 5'-triphosphate. ATP + GTP <=> AMP + Guanosine 3'-diphosphate 5'-triphosphate (R00429, EC 2.7.6.5). Catalysed by GTP diphosphokinase / guanosine-3',5'-bis(diphosphate) 3'-diphosphatase: Bind_2445; GTP pyrophosphokinase: Bind_1423.
* Guanosine 3'-diphosphate 5'-triphosphate <=> Guanosine 3',5'-bis(diphosphate). Guanosine 3'-diphosphate 5'-triphosphate + H2O <=> Guanosine 3',5'-bis(diphosphate) + Orthophosphate (R03409, EC 3.6.1.11, 3.6.1.40). Catalysed by exopolyphosphatase / guanosine-5'-triphosphate,3'-diphosphate pyrophosphatase: Bind_1567, Bind_1927.
* Guanosine 3',5'-bis(diphosphate) <=> GDP. Guanosine 3',5'-bis(diphosphate) + H2O <=> GDP + Diphosphate (R00336, EC 3.1.7.2). Catalysed by GTP diphosphokinase / guanosine-3',5'-bis(diphosphate) 3'-diphosphatase: Bind_2445.
* GDP <=> GTP. GTP + Pyruvate <=> GDP + Phosphoenolpyruvate (R00430, EC 2.7.1.40). Catalysed by pyruvate kinase: Bind_0630, Bind_1864, Bind_2858.
* GTP <=> 3',5'-Cyclic GMP. GTP <=> 3',5'-Cyclic GMP + Diphosphate (R00434, EC 4.6.1.1). Catalysed by adenylate cyclase: Bind_1735.
* Guanine <=> GMP. GMP + Diphosphate <=> Guanine + 5-Phospho-alpha-D-ribose 1-diphosphate (R01229, EC 2.4.2.22). Catalysed by xanthine phosphoribosyltransferase: Bind_1131.
* Xanthine <=> Xanthosine 5'-phosphate. Xanthosine 5'-phosphate + Diphosphate <=> Xanthine + 5-Phospho-alpha-D-ribose 1-diphosphate (R02142, EC 2.4.2.22). Catalysed by xanthine phosphoribosyltransferase: Bind_1131.
* Xanthosine 5'-phosphate <=> Xanthosine. Xanthosine 5'-phosphate + H2O <=> Xanthosine + Orthophosphate (R02719, EC 3.1.3.5). Catalysed by 5'/3'-nucleotidase: Bind_2701; 5'-nucleotidase / UDP-sugar diphosphatase: Bind_3478.
* dGTP <=> dGMP. dGTP + H2O <=> dGMP + Diphosphate (R01855, EC 3.6.1.-). Catalysed by XTP/dITP diphosphohydrolase: Bind_0779.
* dGTP <=> Deoxyguanosine. dGTP + H2O <=> Deoxyguanosine + Triphosphate (R01856, EC 3.1.5.1). Catalysed by dGTPase: Bind_2711.
* Deoxyguanosine <=> dGMP. dGMP + H2O <=> Deoxyguanosine + Orthophosphate (R01968, EC 3.1.3.5, 3.1.3.89). Catalysed by 5'/3'-nucleotidase: Bind_2701; 5'-nucleotidase: Bind_1174; 5'-nucleotidase / UDP-sugar diphosphatase: Bind_3478.
* Dihydrofolate <=> Folate. Dihydrofolate + NAD+ <=> Folate + NADH + H+ (R02235, EC 1.5.1.3). Catalysed by dihydrofolate reductase: Bind_1729.
* Folate <=> Tetrahydrofolate. Tetrahydrofolate + 2 NAD+ <=> Folate + 2 NADH + 2 H+ (R00937, EC 1.5.1.3). Catalysed by dihydrofolate reductase: Bind_1729.
* Folinic acid <=> 5,10-Methenyltetrahydrofolate. ATP + Folinic acid + H+ <=> ADP + Orthophosphate + 5,10-Methenyltetrahydrofolate (R02301, EC 6.3.3.2). Catalysed by 5-formyltetrahydrofolate cyclo-ligase: Bind_3471.
* Tetrahydrofolate <=> 10-Formyltetrahydrofolate. L-Methionyl-tRNA + 10-Formyltetrahydrofolate <=> Tetrahydrofolate + N-Formylmethionyl-tRNA (R03940, EC 2.1.2.9). Catalysed by methionyl-tRNA formyltransferase: Bind_0497.

Name of this pathway: Metabolic pathways - Beijerinckia indica
KEGG pathway bid01100
